Ralstonia_solanacearum_GMI1000_SEED_model (cdanielmachado/carveme_paper): Riboflavin metabolism
Organism: Ralstonia pseudosolanacearum GMI1000
10 reactions and 12 genes.
The model file names no subsystems; reactions are grouped by the subsystem or pathway that their identifiers have in BiGG, VMH, KEGG or MetaCyc, so a group may be only a fragment of its pathway.

reaction | equation | compartment | EC | gene rule | PMID
rxn05040_c0: D ribulose 5 phosphate formate lyase L 3 4 dihydroxybutan 2 one 4 phosphate forming | D-Ribulose5-phosphate -> Formate + H+ + 3-4-dihydroxy-2-butanone4-phosphate | cytosol_0 | 4.1.99.12 | (RS_RS22880 or RS_RS03590) and RS_RS03590 | -
rxn03080_c0: 5 amino 6 D ribitylaminouracil butanedionetransferase | 4--1-D-Ribitylamino-5-aminouracil + 3-4-dihydroxy-2-butanone4-phosphate <-> 2 H2O + Phosphate + H+ + 6-7-Dimethyl-8--1-D-ribityllumazine | cytosol_0 | 2.5.1.78 | WP_011000667.1 or RS_RS03585 | -
rxn00048_c0: 6 7 Dimethyl 8 1 D ribityllumazine 6 7 dimethyl 8 1 D ribityllumazine 2 3 butanediyltransferase | H+ + 2 6-7-Dimethyl-8--1-D-ribityllumazine -> Riboflavin + 4--1-D-Ribitylamino-5-aminouracil | cytosol_0 | 2.5.1.9 | RS_RS03595 | -
rxn00392_c0: ATP:riboflavin 5'-phosphotransferase | ATP + Riboflavin <-> ADP + FMN + H+ | cytosol_0 | 2.7.1.26 | RS_RS12335 and RS_RS12335 | -
rxn00122_c0: ATP:FMN adenylyltransferase | ATP + FMN -> PPi + FAD | cytosol_0 | 2.7.7.2 | RS_RS12335 and RS_RS12335 | -
rxn00300_c0: GTP 7 8 8 9 dihydrolase diphosphate forming | 3 H2O + GTP -> PPi + Formate + 3 H+ + 2,5-Diamino-6-(5'-phosphoribosylamino)-4-pyrimidineone | cytosol_0 | 3.5.4.25 | RS_RS03590 | -
rxn02475_c0: 2 5 Diamino 6 hydroxy 4 5 phosphoribosylamino pyrimidine 2 aminohydrolase | H2O + H+ + 2,5-Diamino-6-(5'-phosphoribosylamino)-4-pyrimidineone -> NH3 + 5-Amino-6--5-phosphoribosylaminouracil | cytosol_0 | 3.5.4.26 | (RS_RS03600 and RS_RS03600) or (RS_RS10630 or RS_RS10530 or WP_011002030.1) | -
rxn02474_c0: 5-amino-6-(5-phosphoribitylamino)uracil:NADP+ 1'-oxidoreductase | NADP + 5-Amino-6--5-phosphoribitylaminouracil <-> NADPH + H+ + 5-Amino-6--5-phosphoribosylaminouracil | cytosol_0 | 1.1.1.193 | RS_RS03600 or RS_RS03600 | -
rxn05039_c0: pyrimidine phosphatase | H2O + 5-Amino-6--5-phosphoribitylaminouracil -> Phosphate + 4--1-D-Ribitylamino-5-aminouracil | cytosol_0 | 3.1.3.-, 3.1.3.104 | WP_011004393.1 | -
rxn05058_c0: GTP 8,9-hydrolase (phosphate-forming) | 3 H2O + GTP <-> 2 Phosphate + 2 H+ + 2-Amino-5-formylamino-6-(5-phosphoribosylamino)pyrimidin-4(3H)-one | cytosol_0 | 3.5.4.29 | WP_011002050.1 | -

Genes: RS_RS22880, RS_RS03590, WP_011004393.1, RS_RS12335, WP_011000667.1, RS_RS03585, WP_011002050.1, RS_RS03595, RS_RS03600, RS_RS10630, RS_RS10530, WP_011002030.1